176279.9 (emmamglass/PATHGENN): Purine metabolism
Organism: Staphylococcus epidermidis RP62A
84 reactions and 86 genes.
The model file names no subsystems; reactions are grouped by the subsystem or pathway that their identifiers have in BiGG, VMH, KEGG or MetaCyc, so a group may be only a fragment of its pathway.
Gene identifiers with a prefix, such as pgz:C2E15_16770, appear to be sequence matches in KEGG and can belong to other species.

1. Sulfate Adenylyltransferase (rxn33490_c), EC 2.7.7.4
   PPi + APS → Sulfate + ATP  (cytosol)
   Genes: pgz:C2E15_16770 or aoz:HUE56_19560 or aeh:Mlg_1260 or pmob:HG718_01310 or fer:FNB15_04195 or nwi:Nwi_2764 or ser:SERP2186

2. ATP:IDP phosphotransferase (rxn33573_c), EC 2.7.4.6
   IDP + ATP ⇌ ITP + ADP  (cytosol)
   Genes: ser:SERP1037

3. Inosine 5'-triphosphate pyrophosphohydrolase (rxn32148_c), EC 3.6.1.-, 3.6.1.19, 3.6.1.8
   H2O + ITP → IMP + PPi + 2 H+  (cytosol)
   Genes: ser:SERP0734 or dao:Desac_2617

4. 5'-AMP nucleotidase (rxn30907_c), EC 3.1.3.5, 3.1.3.99
   H2O + IMP ⇌ Phosphate + Inosine  (cytosol)
   Genes: vim:GWK91_15975 or cpip:CJF12_05395 or sff:FOB90_10370 or nmk:CHR53_23625

5. Inosinase (rxn37600_c), EC 3.2.2.1, 3.2.2.2
   Inosine + H2O ⇌ HYXN + beta-D-Ribofuranose  (cytosol)
   Genes: ppe:PEPE_0161 or ser:SERP1865

6. Hypoxanthine Phosphoribosyltransferase (rxn32969_c), EC 2.4.2.8
   PRPP + HYXN → PPi + H+ + IMP  (cytosol)
   Genes: ser:SERP0149

7. IMP dehydrogenase (rxn27944_c), EC 1.1.1.205
   H2O + NAD + IMP ⇌ NADH + H+ + XMP  (cytosol)
   Genes: pdg:BCM40_00055 or ser:SERP0069 or mig:Metig_1011

8. Xanthosine 5'-Phosphate Phosphohydrolase (rxn33762_c), EC 3.1.3.5
   H2O + XMP → Phosphate + Xanthosine  (cytosol)
   Genes: vim:GWK91_15975 or cpip:CJF12_05395 or sff:FOB90_10370 or nmk:CHR53_23625

9. RXN0-363 (rxn32246_c), EC 3.2.2.1, 3.2.2.8
   Xanthosine + H2O ⇌ D-Ribose + XAN  (cytosol)
   Genes: ppe:PEPE_0161 or ser:SERP1865

10. Xmp:Pyrophosphate Phosphoribosyltransferase (rxn33365_c), EC 2.4.2.22, 2.4.2.8
   PRPP + XAN → PPi + H+ + XMP  (cytosol)
   Genes: thl:TEH_15350 or ser:SERP0149 or ser:SERP0067

11. Gmp Synthetase (rxn27919_c), EC 6.3.4.1, 6.3.5.2
   ATP + NH3 + XMP → PPi + AMP + 3 H+ + GMP  (cytosol)
   Genes: ser:SERP0070 or lsz:JCM16776_0247

12. Inosine-5'-Phosphate:Nadp+ Oxidoreductase (Aminating) (rxn00837_c), EC 1.6.6.8, 1.7.1.7
   NADPH + 2 H+ + GMP → NADP + NH3 + IMP  (cytosol)
   Genes: ser:SERP0906

13. ADENYLOSUCCINATE-SYNTHASE-RXN (rxn27686_c), EC 6.3.4.4
   GTP + L-Aspartate + IMP → Phosphate + GDP + 2 H+ + Adenylosuccinate  (cytosol)
   Genes: ser:SERP2536

14. 6-N-(1,2-dicarboxyethyl)AMP AMP-lyase (rxn27708_c), EC 4.3.2.2
   Adenylosuccinate ⇌ AMP + Fumarate  (cytosol)
   Genes: ser:SERP1446

15. 6-N-(1,2-Dicarboxyethyl)Amp Amp-Lyase (rxn35698_c), EC 4.3.2.2
   SAICAR ⇌ Fumarate + AICAR  (cytosol)
   Genes: ser:SERP1446

16. 10-Formyltetrahydrofolate:5'-phosphoribosyl-5-amino-4- (rxn27692_c), EC 2.1.2.3
   10-Formyltetrahydrofolate + AICAR ⇌ FAICAR + Tetrahydrofolate  (cytosol)
   Genes: ser:SERP0658

17. Phosphoribosylglycinamide Formyltransferase (rxn32750_c), EC 2.1.2.2
   10-Formyltetrahydrofolate + GAR ⇌ H+ + Tetrahydrofolate + N-Formyl-GAR  (cytosol)
   Genes: ser:SERP0657

18. Phosphoribosylformylglycinamidine Synthase (rxn32174_c), EC 6.3.5.3
   N-Formyl-GAR + H2O + ATP + L-Glutamine → 5'-Phosphoribosylformylglycinamidine + ADP + Phosphate + L-Glutamate + H+  (cytosol)
   Genes: tnr:Thena_1233 or taci:TDSAC_1210

19. Phosphoribosylformylglycinamidine Cyclo-Ligase (rxn32851_c), EC 6.3.3.1
   ATP + 5'-Phosphoribosylformylglycinamidine ⇌ ADP + Phosphate + H+ + AIR  (cytosol)
   Genes: ser:SERP0656

20. 5-Amino-1-(5-Phospho-D-Ribosyl)Imidazole:Carbon-Dioxide Ligase (Adp-Forming) (rxn05114_c), EC 6.3.4.18
   AIR + ATP + H2CO3 → 5-phosphoribosyl-5-carboxyaminoimidazole + ADP + Phosphate + 2 H+  (cytosol)
   Genes: ser:SERP0650

21. IMP 1,2-hydrolase (decyclizing) (rxn30710_c), EC 2.1.2.3, 3.5.4.10
   FAICAR → H2O + IMP  (cytosol)
   Genes: ser:SERP0658

22. 5'-AMP nucleotidase (rxn30908_c), EC 3.1.3.5
   H2O + GMP ⇌ Phosphate + Guanosine  (cytosol)
   Genes: vim:GWK91_15975 or cpip:CJF12_05395 or sff:FOB90_10370 or nmk:CHR53_23625

23. Guanosine ribohydrolase (rxn15229_c), EC 3.2.2.1
   Guanosine + H2O ⇌ Guanine + beta-D-Ribofuranose  (cytosol)
   Genes: ppe:PEPE_0161 or ser:SERP1865

24. Diphosphate 5-Phospho-Alpha-D-Ribosyltransferase (rxn32386_c), EC 2.4.2.22, 2.4.2.7, 2.4.2.8
   PRPP + Guanine → PPi + H+ + GMP  (cytosol)
   Genes: syf:Synpcc7942_2454 or thl:TEH_15350 or ser:SERP0149 or ser:SERP0067 or ser:SERP1198

25. Guanylate Kinase (rxn32176_c), EC 2.7.4.8
   ATP + H+ + GMP ⇌ ADP + GDP  (cytosol)
   Genes: ser:SERP0776

26. Deoxyguanosine:orthophosphate ribosyltransferase (rxn01446_c), EC 2.4.2.1, 2.4.2.4
   Guanine + deoxyribose-1-phosphate → Phosphate + Deoxyguanosine  (cytosol)
   Genes: ser:SERP1747

27. ATP:deoxyguanosine 5'-phosphotransferase (rxn01444_c), EC 2.7.1.113
   ATP + Deoxyguanosine ⇌ ADP + H+ + dGMP  (cytosol)
   Genes: ser:SERP0203

28. 2'-Deoxyguanosine 5'-monophosphate phosphohydrolase (rxn32378_c), EC 3.1.3.5
   H2O + dGMP → Deoxyguanosine + Phosphate  (cytosol)
   Genes: vim:GWK91_15975 or cpip:CJF12_05395 or sff:FOB90_10370 or nmk:CHR53_23625 or pgz:C2E15_14480

29. dGTP triphosphohydrolase (rxn01352_c), EC 3.1.5.1
   H2O + dGTP ⇌ Deoxyguanosine + H+ + Triphosphate  (cytosol)
   Genes: crs:FQB35_08135

30. Dgmp Phosphotransferase (rxn32939_c), EC 2.7.4.12, 2.7.4.8
   ATP + H+ + dGMP ⇌ ADP + dGDP  (cytosol)
   Genes: ser:SERP0776

31. Dgdp Phosphotransferase (rxn33383_c), EC 2.7.4.6
   dGDP + ATP ⇌ dGTP + ADP  (cytosol)
   Genes: ser:SERP1037

32. dATP:pyruvate O2-phosphotransferase (rxn35430_c), EC 2.7.1.40
   Phosphoenolpyruvate + H+ + dGDP ⇌ Pyruvate + dGTP  (cytosol)
   Genes: ser:SERP1261

33. GTP:pyruvate 2-O-phosphotransferase (rxn35442_c), EC 2.7.1.40
   Phosphoenolpyruvate + GDP + H+ ⇌ Pyruvate + GTP  (cytosol)
   Genes: ser:SERP1261

34. dATP:pyruvate 2-O-phosphotransferase (rxn35439_c), EC 2.7.1.40
   Phosphoenolpyruvate + H+ + dADP ⇌ Pyruvate + dATP  (cytosol)
   Genes: ser:SERP1261

35. Dadp Phosphotransferase (rxn31847_c), EC 2.7.4.6
   dADP + ATP ⇌ dATP + ADP  (cytosol)
   Genes: ser:SERP1037

36. 2'-Deoxyguanosine 5'-triphosphate diphosphohydrolase (rxn32974_c), EC 3.6.1.-, 3.6.1.19
   H2O + dGTP → dGMP + PPi + 2 H+  (cytosol)
   Genes: ser:SERP0734

37. 2'-Deoxyguanosine 5'-diphosphate:oxidized-thioredoxin (rxn30429_c), EC 1.17.4.1
   GDP + trdrd ⇌ H2O + dGDP + trdox  (cytosol)
   Genes: suw:SATW20_20390 or ser:SERP0398 or ser:SERP0397 or pzi:CWO85_01355 or ser:SERP1510 or baz:BAMTA208_06190 or ser:SERP1513

38. 2'-Deoxyadenosine 5'-diphosphate:oxidized-thioredoxin (rxn30428_c), EC 1.17.4.1
   ADP + trdrd ⇌ H2O + dADP + trdox  (cytosol)
   Genes: suw:SATW20_20390 or ser:SERP0398 or ser:SERP0397 or pzi:CWO85_01355 or ser:SERP1510 or baz:BAMTA208_06190 or ser:SERP1513

39. Atp:Damp Phosphotransferase (rxn32473_c), EC 2.7.4.11, 2.7.4.3
   ATP + H+ + dAMP ⇌ ADP + dADP  (cytosol)
   Genes: ser:SERP1810

40. Purine Nucleoside Phosphorylase (rxn30189_c), EC 2.4.2.1, 2.4.2.15
   Guanine + Ribose 1-phosphate → Phosphate + Guanosine  (cytosol)
   Genes: ser:SERP1747

41. N-Ribosyladenine Ribohydrolase (rxn37586_c), EC 3.2.2.1, 3.2.2.7
   Adenosine + H2O ⇌ Adenine + beta-D-Ribofuranose  (cytosol)
   Genes: ppe:PEPE_0161 or ser:SERP1865

42. Amp Phosphoribohydrolase (rxn15018_c), EC 3.2.2.4
   H2O + AMP ⇌ alpha-D-Ribose 5-phosphate + Adenine  (cytosol)
   Genes: hmar:HVMH_2005

43. ADENPRIBOSYLTRAN-RXN (rxn38024_c), EC 2.4.2.7, 2.4.2.8
   PRPP + Adenine → PPi + AMP + H+  (cytosol)
   Genes: syf:Synpcc7942_2454 or ser:SERP0149 or ser:SERP1198

44. Purine Nucleoside Phosphorylase (rxn30188_c), EC 2.4.2.1
   Phosphate + Adenosine ⇌ Adenine + Ribose 1-phosphate  (cytosol)
   Genes: ser:SERP1747

45. Deoxyadenosine:orthophosphate ribosyltransferase (rxn01859_c), EC 2.4.2.1
   Adenine + deoxyribose-1-phosphate → Phosphate + Deoxyadenosine  (cytosol)
   Genes: ser:SERP1747

46. ATP:deoxyadenosine 5'-phosphotransferase (rxn01508_c), EC 2.7.1.76
   ATP + Deoxyadenosine ⇌ ADP + H+ + dAMP  (cytosol)
   Genes: ser:SERP0202

47. 2'-Deoxyadenosine 5'-monophosphate phosphohydrolase (rxn33474_c), EC 3.1.3.5
   dAMP + H2O → Deoxyadenosine + Phosphate  (cytosol)
   Genes: vim:GWK91_15975 or cpip:CJF12_05395 or sff:FOB90_10370 or nmk:CHR53_23625 or pgz:C2E15_14480

48. Inosine:Phosphate Alpha-D-Ribosyltransferase (rxn01358_c), EC 2.4.2.1, 2.4.2.15
   HYXN + Ribose 1-phosphate → Phosphate + Inosine  (cytosol)
   Genes: ser:SERP1747

49. Xanthosine:Orthophosphate Ribosyltransferase (rxn33382_c), EC 2.4.2.-, 2.4.2.1
   XAN + Ribose 1-phosphate → Phosphate + Xanthosine  (cytosol)
   Genes: ser:SERP1747

50. GMP synthase (rxn38134_c), EC 6.3.5.2
   H2O + ATP + L-Glutamine + XMP → PPi + AMP + L-Glutamate + 3 H+ + GMP  (cytosol)
   Genes: ser:SERP0070 or lsz:JCM16776_0247

51. Deoxyinosine:orthophosphate ribosyltransferase (rxn01985_c), EC 2.4.2.1, 2.4.2.4
   HYXN + deoxyribose-1-phosphate → Deoxyinosine + Phosphate  (cytosol)
   Genes: ser:SERP1747

52. ATP:ADP phosphatransferase (rxn14393_c)
   →
   Genes: ser:SERP1037 Closed in the default model.

53. Gdp Phosphotransferase (rxn33024_c), EC 2.7.4.6
   GDP + ATP ⇌ ADP + GTP  (cytosol)
   Genes: ser:SERP1037

54. Atp:Didp Phosphotransferase (rxn02517_c), EC 2.7.4.6
   dIDP + ATP ⇌ dITP + ADP  (cytosol)
   Genes: ser:SERP1037

55. 2'-Deoxyinosine-5'-triphosphate pyrophosphohydrolase (rxn02518_c), EC 3.6.1.-, 3.6.1.19
   H2O + dITP → dIMP + PPi + 2 H+  (cytosol)
   Genes: ser:SERP0734

56. Adp-Ribose Pyrophosphatase (rxn28560_c), EC 3.6.1.-, 3.6.1.13, 3.6.1.21
   ADPribose + H2O → AMP + ribose-5-phosphate + 2 H+  (cytosol)
   Genes: ser:SERP1062

57. Adenylate Cyclase, Nucleus (rxn35429_c), EC 4.6.1.1
   ATP → cAMP + PPi + H+  (cytosol)
   Genes: lfs:HFV01_24045 or aba:Acid345_2395 or len:LEP3755_10520 or ter:Tery_3412 or lbo:LBWT_16550 or sok:D0B54_20820 or oac:Oscil6304_4176

58. Adenosine 3',5'-Phosphate 5'-Nucleotidohydrolase, Nucleus (rxn35432_c), EC 3.1.4.17, 3.1.4.53
   H2O + cAMP → AMP + H+  (cytosol)
   Genes: sbx:CA265_00880 or ccoh:SAMEA4530647_0482

59. Guanylate Cyclase, Nucleus (rxn35443_c), EC 4.6.1.1, 4.6.1.2
   GTP → cGMP + PPi + H+  (cytosol)
   Genes: lfs:HFV01_24045 or aba:Acid345_2395 or len:LEP3755_10520 or ter:Tery_3412 or lbo:LBWT_16550 or sok:D0B54_20820 or oac:Oscil6304_4176

60. XTP pyrophosphohydrolase (rxn01962_c), EC 3.6.1.-, 3.6.1.19, 3.6.1.66
   XTP + H2O → XMP + PPi + 2 H+  (cytosol)
   Genes: ser:SERP0734

61. GTP diphosphohydrolase (diphosphate-forming) (rxn33568_c), EC 3.6.1.19, 3.6.1.8
   H2O + GTP → GMP + PPi + 2 H+  (cytosol)
   Genes: ser:SERP0734 or dao:Desac_2617

62. Adenylylsulfate Kinase (rxn27688_c), EC 2.7.1.25
   ATP + APS ⇌ 3-phosphoadenylylsulfate + ADP + H+  (cytosol)
   Genes: aoz:HUE56_19560 or ser:SERP2185 or pmob:HG718_01310 or fer:FNB15_04195 or nwi:Nwi_2764

63. 1-(5'-Phosphoribosyl)-5-Amino-4-Imidazolecarboxamide:Pyrophosphate Phosphoribosyltransferase (rxn03039_c), EC 2.4.2.7
   5-Amino-4-imidazolecarboxyamide + PRPP → AICAR + PPi + H+  (cytosol)
   Genes: syf:Synpcc7942_2454 or ser:SERP1198

64. 5-carboxyamino-1-(5-phospho-D-ribosyl)imidazole carboxymutase (rxn05115_c), EC 5.4.99.18
   5'-Phosphoribosyl-4-carboxy-5-aminoimidazole → 5-phosphoribosyl-5-carboxyaminoimidazole + H+  (cytosol)
   Genes: ser:SERP0649 or cace:CACET_c03660

65. 2',3'-Cyclic GMP 3'-nucleotidohydrolase (rxn19339_c), EC 3.1.4.16
   2',3'-Cyclic GMP + H2O ⇌ Gp + H+  (cytosol)
   Genes: vim:GWK91_15975 or skl:C7J89_10895 or nmk:CHR53_23625 or seps:DP17_1188

66. 3'-nucleotidase (GMP) (rxn17765_c), EC 3.1.3.6
   H2O + Gp → Phosphate + Guanosine  (cytosol)
   Genes: vim:GWK91_15975 or skl:C7J89_10895 or nmk:CHR53_23625 or seps:DP17_1188

67. 2',3'-Cyclic AMP 3'-nucleotidohydrolase (rxn19338_c), EC 3.1.4.16
   2',3'-Cyclic AMP + H2O ⇌ 3'-AMP + H+  (cytosol)
   Genes: vim:GWK91_15975 or skl:C7J89_10895 or nmk:CHR53_23625 or seps:DP17_1188

68. 3'-Adenosine monophosphate phosphohydrolase (rxn17763_c), EC 3.1.3.6
   H2O + 3'-AMP → Phosphate + Adenosine  (cytosol)
   Genes: vim:GWK91_15975 or skl:C7J89_10895 or nmk:CHR53_23625 or seps:DP17_1188

69. ADENOSINE-KINASE-RXN (rxn38020_c), EC 2.7.1.20, 2.7.1.74
   ATP + Adenosine → ADP + AMP + H+  (cytosol)
   Genes: ser:SERP0202

70. 5'-Nucleotidase (rxn31973_c), EC 3.1.3.5
   H2O + AMP → Phosphate + Adenosine  (cytosol)
   Genes: vim:GWK91_15975 or cpip:CJF12_05395 or sff:FOB90_10370 or nmk:CHR53_23625

71. 3.6.4.9-RXN (rxn38233_c), EC 3.6.1.15, 3.6.1.3, 3.6.1.5
   H2O + ATP → ADP + Phosphate + H+  (cytosol)
   Genes: aft:BBF96_01750 or aaxa:NCTC10138_00241 or ser:SERP2438 or hen:HPSNT_02025 or dao:Desac_2617 or ser:SERP2131 or csc:Csac_0225

72. APS:ATP adenylyltransferase (rxn35431_c), EC 2.7.7.53
   ATP + APS → Sulfate + H+ + AppppA  (cytosol)
   Genes: cef:CE0265

73. Bis(5'-Nucleosyl)-Tetraphosphatase (Symmetrical) (rxn35438_c), EC 3.6.1.41
   AppppA + H2O ⇌ 2 ADP  (cytosol)
   Genes: rma:Rmag_0549 or coo:CCU_09870

74. ADP:ATP adenylyltransferase (rxn35428_c), EC 2.7.7.53
   ATP + ADP → Phosphate + H+ + AppppA  (cytosol)
   Genes: cef:CE0265

75. Urate,Nadh:Oxygen Oxidoreductase (5-Hydroxyisourate Forming) (rxn16356_c), EC 1.14.13.113
   Urate + NADH + O2 + H+ → 5-Hydroxyisourate + H2O + NAD  (cytosol)
   Genes: bfd:NCTC4823_00228 or kgy:EHF36_08190

76. Adenylokinase (rxn27685_c), EC 2.7.4.3
   ATP + AMP + H+ ⇌ 2 ADP  (cytosol)
   Genes: ser:SERP1810

77. Phosphoribosylaminoimidazole-Succinocarboxamide Synthetase (rxn37546_c), EC 6.3.2.6
   ATP + L-Aspartate + 5'-Phosphoribosyl-4-carboxy-5-aminoimidazole → ADP + Phosphate + 2 H+ + SAICAR  (cytosol)
   Genes: ser:SERP0651

78. ATP:carbamate phosphotransferase (rxn37674_c), EC 2.7.2.2
   ADP + 2 H+ + Carbamoylphosphate → ATP + CO2 + NH3  (cytosol)
   Genes: ser:SERP2352

79. Gtp Diphosphokinase (rxn33193_c), EC 2.7.6.5
   ATP + GTP ⇌ AMP + 2 H+ + Guanosine 5'-triphosphate,3'-diphosphate  (cytosol)
   Genes: ser:SERP1196 or ser:SERP2065 or ser:SERP0586

80. Guanosine-5'-Triphosphate,3'-Diphosphate Pyrophosphatase (rxn33412_c), EC 3.6.1.11, 3.6.1.40
   Guanosine 5'-triphosphate,3'-diphosphate + H2O → Guanosine 3',5'-bis(diphosphate) + Phosphate + H+  (cytosol)
   Genes: tav:G4V39_10830 or ser:SERP2046

81. Guanosine-3',5'-bis(diphosphate) 3'-pyrophosphohydrolase (rxn33062_c), EC 3.1.7.2
   H2O + Guanosine 3',5'-bis(diphosphate) → PPi + GDP  (cytosol)
   Genes: ser:SERP1196

82. ATP Pyrophosphatase (rxn33891_c), EC 3.6.1.8
   H2O + ATP → PPi + AMP + 2 H+  (cytosol)
   Genes: dao:Desac_2617

83. Glutamine Ribosylpyrophosphate 5-Phosphate Amidotransferase (rxn28100_c), EC 2.4.2.14
   H2O + L-Glutamine + PRPP → PPi + L-Glutamate + H+ + 5-Phosphoribosylamine  (cytosol)
   Genes: ser:SERP0655

84. Phosphoribosylglycinamide Synthetase (rxn27916_c), EC 6.3.4.13
   5-Phosphoribosylamine + ATP + Glycine → GAR + ADP + Phosphate + H+  (cytosol)
   Genes: ser:SERP0659

Genes: pgz:C2E15_16770, aoz:HUE56_19560, aeh:Mlg_1260, pmob:HG718_01310, fer:FNB15_04195, nwi:Nwi_2764, ser:SERP2186, ser:SERP1037, ser:SERP1261, ser:SERP1062, lfs:HFV01_24045, aba:Acid345_2395, len:LEP3755_10520, ter:Tery_3412, lbo:LBWT_16550, sok:D0B54_20820, oac:Oscil6304_4176, ser:SERP0734, dao:Desac_2617, ser:SERP0906, ppe:PEPE_0161, ser:SERP1865, ser:SERP0659, ser:SERP2185, hmar:HVMH_2005, syf:Synpcc7942_2454, ser:SERP0149, ser:SERP1198, thl:TEH_15350, ser:SERP0067, ser:SERP0649, cace:CACET_c03660, vim:GWK91_15975, skl:C7J89_10895, nmk:CHR53_23625, seps:DP17_1188, cpip:CJF12_05395, sff:FOB90_10370, pgz:C2E15_14480, aft:BBF96_01750, aaxa:NCTC10138_00241, ser:SERP2438, hen:HPSNT_02025, ser:SERP2131, csc:Csac_0225, rma:Rmag_0549, coo:CCU_09870, cef:CE0265, tav:G4V39_10830, ser:SERP2046, bfd:NCTC4823_00228, kgy:EHF36_08190, pdg:BCM40_00055, ser:SERP0069, mig:Metig_1011, ser:SERP1810, suw:SATW20_20390, ser:SERP0398, ser:SERP0397, pzi:CWO85_01355, ser:SERP1510, baz:BAMTA208_06190, ser:SERP1513, ser:SERP1446, sbx:CA265_00880, ccoh:SAMEA4530647_0482, ser:SERP0203, ser:SERP0651, ser:SERP0650, ser:SERP2352, ser:SERP0658, ser:SERP1196, ser:SERP2065, ser:SERP0586, tnr:Thena_1233, taci:TDSAC_1210, crs:FQB35_08135, ser:SERP2536, ser:SERP0655, ser:SERP0070, lsz:JCM16776_0247, ser:SERP0657, ser:SERP1747, ser:SERP0776, ser:SERP0656, ser:SERP0202